Pathway: Folate transport and metabolism - Salmonella enterica subsp. enterica serovar Typhimurium 798
KEGG pathway sef04981
Organism: Salmonella enterica subsp. enterica serovar Typhimurium 798 (Prokaryotes > Bacteria > Enterobacteria > Salmonella)
Derived from the reference map by orthology, which does not show that the pathway is active here.
Class: Organismal Systems > Digestive system

Genes:
- UMN798_3327: hypothetical protein [K01934; EC 6.3.3.2]
- folA (UMN798_0097): dihydrofolate reductase type I [K00287; EC 1.5.1.3]
- glyA (UMN798_2759): serine hydroxymethyltransferase [K00600; EC 2.1.2.1]
- thyA (UMN798_3261): Thymidylate synthase [K00560; EC 2.1.1.45]
- metH (UMN798_4540): B12-dependent homocysteine-N5-methyltetrahydrofolate transmethylase [K00548; EC 2.1.1.13]
